One subsystem of CoolingWater_MM_SEED_model (rprops/Ramlibacter--CW), a genome-scale metabolic model of an organism or community that the file does not name: 30 reactions and 18 genes.
The model file names no subsystems; reactions are grouped by the subsystem or pathway that their identifiers have in BiGG, VMH, KEGG or MetaCyc, so a group may be only a fragment of its pathway.

reaction | equation | compartment | EC | gene rule | PMID
1 Deoxy D xylulose 5 phosphate isomeroreductase c1 | NADP + 2-C-methyl-D-erythritol4-phosphate ⇌ NADPH + H+ + 1-deoxy-D-xylulose5-phosphate | cytosol_1 | 1.1.1.267 | Ga0182881_105118 | -
Isopentenyl diphosphate delta3 delta2 isomerase c1 | Isopentenyldiphosphate ⇌ DMAPP | cytosol_1 | 5.3.3.2 | Ga0182881_101129 | -
Dimethylallyl-diphosphate:isopentenyl-diphosphate | Isopentenyldiphosphate + DMAPP ⇌ PPi + H+ + Geranyldiphosphate | cytosol_1 | 2.5.1.1 | Ga0182881_103010 and unknown genes | -
Geranyl diphosphate isopentenyl diphosphate geranyltrans transferase c1 | Isopentenyldiphosphate + Geranyldiphosphate ⇌ PPi + H+ + Farnesyldiphosphate | cytosol_1 | 2.5.1.10 | Ga0182881_103010 and unknown genes | -
trans trans Farnesyl diphosphate isopentenyl diphosphate farnesyltranstransferase c1 | Isopentenyldiphosphate + Farnesyldiphosphate → PPi + H+ + Geranylgeranyl diphosphate | cytosol_1 | 2.5.1.29 | Ga0182881_103010 or Ga0182881_101128 | -
2E 6E farnesyl diphosphate isopentenyl diphosphate farnesyltranstransferase adding 3 isopentenyl units c1 | 3 Isopentenyldiphosphate + Farnesyldiphosphate → all-trans-Hexaprenyl diphosphate + 3 PPi + 3 H+ | cytosol_1 | 2.5.1.83 | unknown gene | -
Undecaprenyl diphosphate synthase c1 | Farnesyldiphosphate + 8 Isopentenyldiphosphate → 8 H+ + 8 PPi + Bactoprenyl diphosphate | cytosol_1 | 2.5.1.31 | unknown gene | -
2 Phospho 4 cytidine 5 diphospho 2 C methyl D erythritol CMP lyase cyclizing c1 | 2-phospho-4--cytidine5-diphospho-2-C-methyl-D-erythritol ⇌ CMP + 2-C-methyl-D-erythritol2-4-cyclodiphosphate | cytosol_1 | 4.6.1.12 | Ga0182881_111119 | -
ATP R mevalonate 5 phosphotransferase c1 | ATP + Mevalonic acid ⇌ ADP + H+ + 5-phosphomevalonate | cytosol_1 | 2.7.1.36 | Ga0182881_100910 | -
Isopentenyl diphosphate delta3 delta2 isomerase c2 | Isopentenyldiphosphate ⇌ DMAPP | cytosol_2 | 5.3.3.2 | Ga0182890_108264 | -
Dimethylallyl-diphosphate:isopentenyl-diphosphate | Isopentenyldiphosphate + DMAPP → PPi + H+ + Geranyldiphosphate | cytosol_2 | 2.5.1.1 | unknown genes and Ga0182890_11262 | -
Geranyl diphosphate isopentenyl diphosphate geranyltrans transferase c2 | Isopentenyldiphosphate + Geranyldiphosphate → PPi + H+ + Farnesyldiphosphate | cytosol_2 | 2.5.1.10 | unknown genes and Ga0182890_11262 | -
trans trans Farnesyl diphosphate isopentenyl diphosphate farnesyltranstransferase c2 | Isopentenyldiphosphate + Farnesyldiphosphate → PPi + H+ + Geranylgeranyl diphosphate | cytosol_2 | 2.5.1.29 | Ga0182890_11262 or Ga0182890_108263 | -
Undecaprenyl diphosphate synthase c2 | 8 Isopentenyldiphosphate + Farnesyldiphosphate ⇌ 8 PPi + 8 H+ + Bactoprenyl diphosphate | cytosol_2 | 2.5.1.31 | Ga0182890_10826 | -
2E 6E farnesyl diphosphate isopentenyl diphosphate farnesyltranstransferase adding 3 isopentenyl units c2 | 3 Isopentenyldiphosphate + Farnesyldiphosphate → all-trans-Hexaprenyl diphosphate + 3 H+ + 3 PPi | cytosol_2 | 2.5.1.83 | unknown gene | -
1 Deoxy D xylulose 5 phosphate isomeroreductase c3 | NADP + 2-C-methyl-D-erythritol4-phosphate ⇌ NADPH + H+ + 1-deoxy-D-xylulose5-phosphate | cytosol_3 | 1.1.1.267 | Ga0182879_10127 | -
CTP 2 C Methyl D erythritol 4 phosphate cytidylyltransferase c3 | CTP + 2-C-methyl-D-erythritol4-phosphate ⇌ PPi + 4--cytidine5-diphospho-2-C-methyl-D-erythritol | cytosol_3 | 2.7.7.60 | Ga0182879_107026 | -
ATP 4 Cytidine 5 diphospho 2 C methyl D erythritol 2 phosphotransferase c3 | ATP + 4--cytidine5-diphospho-2-C-methyl-D-erythritol → H+ + ADP + 2-phospho-4--cytidine5-diphospho-2-C-methyl-D-erythritol | cytosol_3 | 2.7.1.148 | unknown gene | -
2 Phospho 4 cytidine 5 diphospho 2 C methyl D erythritol CMP lyase cyclizing c3 | 2-phospho-4--cytidine5-diphospho-2-C-methyl-D-erythritol ⇌ CMP + 2-C-methyl-D-erythritol2-4-cyclodiphosphate | cytosol_3 | 4.6.1.12 | Ga0182879_107027 | -
isopentenyl diphosphate NAD plus oxidoreductase c3 | 1-Hydroxy-2-methyl-2-butenyl 4-diphosphate + NADH + H+ → Isopentenyldiphosphate + NAD + H2O | cytosol_3 | 1.17.1.2 | unknown gene | -
Dimethylallyl-diphosphate:isopentenyl-diphosphate | Isopentenyldiphosphate + DMAPP → PPi + H+ + Geranyldiphosphate | cytosol_3 | 2.5.1.1 | unknown gene and Ga0182879_11012 and unknown genes | -
Geranyl diphosphate isopentenyl diphosphate geranyltrans transferase c3 | Isopentenyldiphosphate + Geranyldiphosphate → PPi + H+ + Farnesyldiphosphate | cytosol_3 | 2.5.1.10 | unknown genes and Ga0182879_11012 and unknown gene) or Ga0182879_11012 | -
Undecaprenyl diphosphate synthase c3 | 8 Isopentenyldiphosphate + Farnesyldiphosphate ⇌ 8 PPi + 8 H+ + Bactoprenyl diphosphate | cytosol_3 | 2.5.1.31 | Ga0182879_10125 | -
2E 6E farnesyl diphosphate isopentenyl diphosphate farnesyltranstransferase adding 3 isopentenyl units c3 | Farnesyldiphosphate + 3 Isopentenyldiphosphate → 3 PPi + 3 H+ + all-trans-Hexaprenyl diphosphate | cytosol_3 | 2.5.1.83 | unknown gene | -
1-hydroxy-2-methyl-2-(E)-butenyl 4-diphosphate reductase (dmpp) | NADH + 1-Hydroxy-2-methyl-2-butenyl 4-diphosphate + H+ → NAD + DMAPP + H2O | cytosol_2 | 1.17.1.2 | unknown gene | -
dimethyallyl diphosphate NADP plus oxidoreductase c3 | H+ + NADPH + 1-Hydroxy-2-methyl-2-butenyl 4-diphosphate → DMAPP + H2O + NADP | cytosol_3 | 1.17.1.2 | unknown gene | -
1 Deoxy D xylulose 5 phosphate isomeroreductase c2 | H+ + 1-deoxy-D-xylulose5-phosphate + NADPH → NADP + 2-C-methyl-D-erythritol4-phosphate | cytosol_2 | 1.1.1.267 | unknown gene | -
CTP 2 C Methyl D erythritol 4 phosphate cytidylyltransferase c2 | CTP + 2-C-methyl-D-erythritol4-phosphate ⇌ PPi + 4--cytidine5-diphospho-2-C-methyl-D-erythritol | cytosol_2 | 2.7.7.60 | Ga0182890_107205 | -
ATP 4 Cytidine 5 diphospho 2 C methyl D erythritol 2 phosphotransferase c2 | ATP + 4--cytidine5-diphospho-2-C-methyl-D-erythritol ⇌ ADP + H+ + 2-phospho-4--cytidine5-diphospho-2-C-methyl-D-erythritol | cytosol_2 | 2.7.1.148 | Ga0182890_10976 | -
2 Phospho 4 cytidine 5 diphospho 2 C methyl D erythritol CMP lyase cyclizing c2 | 2-phospho-4--cytidine5-diphospho-2-C-methyl-D-erythritol ⇌ CMP + 2-C-methyl-D-erythritol2-4-cyclodiphosphate | cytosol_2 | 4.6.1.12 | Ga0182890_12277 | -

Genes: Ga0182881_103010, Ga0182881_101128, Ga0182881_105118, Ga0182881_101129, Ga0182881_111119, Ga0182881_100910, Ga0182890_11262, Ga0182890_108263, Ga0182890_108264, Ga0182890_12277, Ga0182890_10976, Ga0182890_107205, Ga0182890_10826, Ga0182879_10127, Ga0182879_107027, Ga0182879_107026, Ga0182879_11012, Ga0182879_10125

Subsystem: Terpenoid backbone biosynthesis